One subsystem of AGORA2 Bacillus cereus MSX A1, a genome-scale metabolic model of Bacillus cereus MSX A1, version 2.01: 3 reactions and 2 genes.

1. 3-Hydroxy-OPC4-CoA :NAD+ Oxidoreductase
   3-Hydroxy-OPC4-CoA + NAD+ <-> 3-Oxo-OPC4-CoA + H+ + NADH  (cytosol)
   Genes: II5_RS27545 or WP_000486371.1

2. 3-Hydroxy-OPC6-CoA:NAD+ Oxidoreductase
   3-Hydroxy-OPC6-CoA + NAD+ <-> 3-Oxo-OPC6-CoA + H+ + NADH  (cytosol)
   Genes: WP_000486371.1 or II5_RS27545

3. 3-Hydroxy-OPC8-CoA:NAD+ Oxidoreductase
   3-Hydroxy-OPC8-CoA + NAD+ <-> 3-Oxo-OPC8-CoA + H+ + NADH  (cytosol)
   Genes: WP_000486371.1 or II5_RS27545

Subsystem: Fatty acid biosynthesis